Holdemania_filiformis_VPI_J1_31B_1_DSM_12042 (opencobra/cobratoolbox): Nucleotide salvage pathway
Organism: Holdemania filiformis
4 reactions and 4 genes.

reaction | equation | compartment | EC | gene rule | PMID
ADPT: adenine phosphoribosyltransferase | Adenine + 5-Phospho-alpha-D-ribose 1-diphosphate => AMP + Diphosphate | cytosol | 2.4.2.7, 2.4.2.8 | 545696.5.peg.2980 | -
GUAPRT: guanine phosphoribosyltransferase | 5-Phospho-alpha-D-ribose 1-diphosphate + Guanine => Diphosphate + GMP | cytosol | 2.4.2.22, 2.4.2.7, 2.4.2.8 | 545696.5.peg.934 | -
HXPRT: hypoxanthine phosphoribosyltransferase (Hypoxanthine) | Hypoxanthine + 5-Phospho-alpha-D-ribose 1-diphosphate => Diphosphate + IMP | cytosol | 2.4.2.8 | 545696.5.peg.934 | -
UPPRT: uracil phosphoribosyltransferase | 5-Phospho-alpha-D-ribose 1-diphosphate + uracil => UMP + Diphosphate | cytosol | 2.4.2.9 | 545696.5.peg.1288 or (545696.5.peg.1288 and 545696.5.peg.969) | -